Halomonas_elongata_DL7_SEED_model (elenagasl/regolith-fertilization-models): Pyruvate metabolism
Organism: Halomonas elongata
13 reactions and 18 genes.
The model file names no subsystems; reactions are grouped by the subsystem or pathway that their identifiers have in BiGG, VMH, KEGG or MetaCyc, so a group may be only a fragment of its pathway.

1. phosphate oxaloacetate carboxy lyase adding phosphatephosphoenolpyruvate forming (rxn00251_c0), EC 4.1.1.31
   Phosphate + Oxaloacetate + H+ ⇌ H2O + CO2 + Phosphoenolpyruvate  (cytosol_0)
   Genes: fig|2746.29.peg.2240

2. (S)-lactaldehyde:NAD+ oxidoreductase (rxn01053_c0), EC 1.2.1.-, 1.2.1.21, 1.2.1.22
   H2O + NAD + L-Lactaldehyde ⇌ NADH + 2 H+ + L-Lactate  (cytosol_0)
   Genes: fig|2746.29.peg.3686 or fig|2746.29.peg.3583

3. (S)-Lactate:ferricytochrome-c 2-oxidoreductase (rxn00145_c0), EC 1.1.2.3
   2 Cytochrome c3+ + L-Lactate ⇌ Pyruvate + 2 H+ + 2 Cytochrome c2+  (cytosol_0)
   Genes: fig|2746.29.peg.234 or fig|2746.29.peg.154

4. Pyruvaldehyde:NAD+ oxidoreductase (rxn00149_c0), EC 1.2.1.22, 1.2.1.23, 1.2.1.3
   H2O + NAD + 2-Oxopropanal ⇌ NADH + Pyruvate + 2 H+  (cytosol_0)
   Genes: fig|2746.29.peg.601 or fig|2746.29.peg.2010 or fig|2746.29.peg.59 or fig|2746.29.peg.2682

5. ATP:pyruvate,water phosphotransferase (rxn00147_c0), EC 2.7.9.2
   H2O + ATP + Pyruvate → Phosphate + AMP + Phosphoenolpyruvate + 3 H+  (cytosol_0)
   Genes: fig|2746.29.peg.1587

6. S lactate acetaldehyde lyase formate forming (rxn00542_c0), EC 4.1.2.36
   L-Lactate ⇌ Formate + Acetaldehyde  (cytosol_0)
   Genes: fig|2746.29.peg.2396

7. Lactaldehyde NAD plus 2 oxidoreductase (rxn01273_c0), EC 1.2.1.23
   H2O + NAD + D-Lactaldehyde ⇌ NADH + 2 H+ + D-Lactate  (cytosol_0)
   Genes: fig|2746.29.peg.2010 or fig|2746.29.peg.601 or fig|2746.29.peg.59 or fig|2746.29.peg.2682

8. diphosphate acetate phosphotransferase (rxn00230_c0), EC 2.7.2.12
   PPi + Acetate ⇌ Phosphate + Acetylphosphate  (cytosol_0)
   Genes: fig|2746.29.peg.1864

9. S Lactoylglutathione hydrolase (rxn01274_c0), EC 3.1.2.6
   H2O + (R)-S-Lactoylglutathione → GSH + H+ + D-Lactate  (cytosol_0)
   Genes: fig|2746.29.peg.1885

10. S Lactoylglutathione methylglyoxal lyase isomerizing (rxn01834_c0), EC 4.4.1.5
   (R)-S-Lactoylglutathione ⇌ GSH + 2-Oxopropanal  (cytosol_0)
   Genes: fig|2746.29.peg.3672 or fig|2746.29.peg.3177

11. acetyl CoA glyoxylate C acetyltransferase thioester hydrolysing carboxymethyl forming (rxn00330_c0), EC 2.3.3.9, 4.1.3.2
   H2O + Acetyl-CoA + Glyoxalate → CoA + H+ + L-Malate  (cytosol_0)
   Genes: fig|2746.29.peg.3659

12. S malate NAD plus oxidoreductase decarboxylating (rxn00159_c0), EC 1.1.1.38, 1.1.1.39
   NAD + L-Malate → NADH + CO2 + Pyruvate  (cytosol_0)
   Genes: fig|2746.29.peg.3114

13. (S)-Malate:NADP+ oxidoreductase(oxaloacetate-decarboxylating) (rxn00161_c0), EC 1.1.1.40
   NADP + L-Malate → NADPH + CO2 + Pyruvate  (cytosol_0)
   Genes: fig|2746.29.peg.3056